YL2 (AGStecher/OMM12-Resource): L-lysine biosynthesis I
Organism: Bifidobacterium animalis
10 reactions and 7 genes.

- ATP + L-Aspartate <-> ADP + 4-Phospho-L-aspartate in the cytosol. ATP:L-aspartate 4-phosphotransferase (EC 2.7.2.4), no gene assigned.
- Phosphate + NADP + L-Aspartate4-semialdehyde <-> H+ + NADPH + 4-Phospho-L-aspartate in the cytosol. L-Aspartate-4-semialdehyde:NADP+ oxidoreductase (phosphorylating) (EC 1.2.1.11), encoded by QQQ89736_1.
- Pyruvate + L-Aspartate4-semialdehyde -> H+ + H2O + (2S,4S)-4-Hydroxy-2,3,4,5-tetrahydrodipicolinate in the cytosol. L-Aspartate-4-semialdehyde hydro-lyase (adding pyruvate and cyclizing) (EC 4.3.3.7, 4.2.1.52), encoded by QQQ90682_1.
- H+ + NADH + (2S,4S)-4-Hydroxy-2,3,4,5-tetrahydrodipicolinate -> H2O + NAD + tetrahydrodipicolinate in the cytosol. 2,3,4,5-Tetrahydrodipicolinate:NAD+ oxidoreductase (EC 1.17.1.8, 1.3.1.26), encoded by QQQ90683_1.
- H2O + Succinyl-CoA + tetrahydrodipicolinate -> CoA + N-Succinyl-L-2-amino-6-oxopimelate in the cytosol. Succinyl-CoA:2,3,4,5-tetrahydropyridine-2,6-dicarboxylate N-succinyltransferase (EC 2.3.1.117), encoded by QQQ90410_1.
- 2-Oxoglutarate + N-Succinyl-L-2,6-diaminopimelate <-> L-Glutamate + N-Succinyl-L-2-amino-6-oxopimelate in the cytosol. N-Succinyl-L-2,6-diaminoheptanedioate:2-oxoglutarate amino-transferase (EC 2.6.1.17), encoded by QQQ90258_1.
- H+ + NADPH + (2S,4S)-4-Hydroxy-2,3,4,5-tetrahydrodipicolinate -> H2O + NADP + tetrahydrodipicolinate in the cytosol. 2,3,4,5-Tetrahydrodipicolinate:NADP+ oxidoreductase (EC 1.17.1.8, 1.3.1.26), encoded by QQQ90683_1.
- H2O + N-Succinyl-L-2,6-diaminopimelate -> Succinate + LL-2,6-Diaminopimelate in the cytosol. N-Succinyl-LL-2,6-diaminoheptanedioate amidohydrolase (EC 3.5.1.18), encoded by QQQ90630_1.
- LL-2,6-Diaminopimelate <-> meso-2,6-Diaminopimelate in the cytosol. LL-2,6-Diaminoheptanedioate 2-epimerase (EC 5.1.1.7), no gene assigned.
- H+ + meso-2,6-Diaminopimelate -> CO2 + L-Lysine in the cytosol. meso-2,6-diaminoheptanedioate carboxy-lyase (L-lysine-forming) (EC 4.1.1.20), encoded by QQQ90790_1.

Genes: QQQ90790_1, QQQ89736_1, QQQ90682_1, QQQ90630_1, QQQ90683_1, QQQ90410_1, QQQ90258_1